One subsystem of B_clarus (behzadk/ParaGEM), a genome-scale metabolic model of an organism or community that the file does not name: 3 reactions and 2 genes.
The model file names no subsystems; reactions are grouped by the subsystem or pathway that their identifiers have in BiGG, VMH, KEGG or MetaCyc, so a group may be only a fragment of its pathway.

reaction | equation | compartment | EC | gene rule | PMID
Starch hydrolysis by alpha-1,4-amylase and alpha-1,6 pullulanase | 499 H2O + Starch n=1200 repeat units (300 repeat units amylose, 900 repeat units amylopectin, corresponds to potatoe starch) -> 100 D-Glucose + 100 Maltose + 300 Maltotriose | extracellular space | - | EGF50703_1 and EGF52960_1 | -
Amylose hydrolysis by alpha-1,4-amylase | 199 H2O + Amylose (n=300 repeat units, alpha-1,4-glc) -> 100 D-Glucose + 100 Maltose | extracellular space | - | EGF52960_1 | -
Pullulane hydrolysis by alpha-1,6 pullulanase and ? | 399 H2O + Pullulan (n=1200 repeat units, alpha-1,4 and alph-1,6 bounds) -> 400 Maltotriose | extracellular space | - | EGF50703_1 | -

Genes: EGF50703_1, EGF52960_1

Subsystem: Starch metabolism